Transport in Saccharomyces cerevisiae S288C (part 4 of 26)
Subsystem of Model Exported from COBRA Toolbox (hongzhonglu/large_scale_yeast_proteomics_analysis), a genome-scale metabolic model of Saccharomyces cerevisiae S288C. It holds 3822 reactions and 554 genes.
The model file names no subsystems; reactions are grouped by the subsystem or pathway that their identifiers have in BiGG, VMH, KEGG or MetaCyc, so a group may be only a fragment of its pathway.

451. triglyceride (1-18:1, 2-18:1, 3-16:1) [endoplasmic reticulum membrane] SLIME rxn
   triglyceride (1-18:1, 2-18:1, 3-16:1) [endoplasmic reticulum membrane] -> 0.254413 C16:1 chain [cytoplasm] + 0.564934 C18:1 chain [cytoplasm] + 0.857395 triglyceride backbone [endoplasmic reticulum membrane]

452. diacylglycerol acyltransferase (1-18:1, 2-18:1, 3-16:1), ER membrane
   palmitoleoyl-CoA(4-) [endoplasmic reticulum membrane] + diglyceride (1-18:1, 2-18:1) [endoplasmic reticulum membrane] + 5.29545e-05 YNR019W [cytoplasm] -> CoA [endoplasmic reticulum membrane] + triglyceride (1-18:1, 2-18:1, 3-16:1) [endoplasmic reticulum membrane]
   Genes: ARE2 [YNR019W]

453. diacylglycerol acyltransferase (1-18:1, 2-18:1, 3-16:1), ER membrane
   palmitoleoyl-CoA(4-) [endoplasmic reticulum membrane] + diglyceride (1-18:1, 2-18:1) [endoplasmic reticulum membrane] + 7.89438e-05 YOR245C [cytoplasm] -> CoA [endoplasmic reticulum membrane] + triglyceride (1-18:1, 2-18:1, 3-16:1) [endoplasmic reticulum membrane]
   Genes: DGA1 [YOR245C]

454. diacylglycerol acyltransferase (1-18:1, 2-18:1, 3-18:0), ER membrane
   stearoyl-CoA [endoplasmic reticulum membrane] + diglyceride (1-18:1, 2-18:1) [endoplasmic reticulum membrane] + 6.30765e-05 YCR048W [cytoplasm] -> CoA [endoplasmic reticulum membrane] + triglyceride (1-18:1, 2-18:1, 3-18:0) [endoplasmic reticulum membrane]
   Genes: ARE1 [YCR048W]

455. triglyceride (1-18:1, 2-18:1, 3-18:0) [endoplasmic reticulum membrane] SLIME rxn
   triglyceride (1-18:1, 2-18:1, 3-18:0) [endoplasmic reticulum membrane] -> 0.284483 C18:0 chain [cytoplasm] + 0.564934 C18:1 chain [cytoplasm] + 0.887465 triglyceride backbone [endoplasmic reticulum membrane]

456. diacylglycerol acyltransferase (1-18:1, 2-18:1, 3-18:0), ER membrane
   stearoyl-CoA [endoplasmic reticulum membrane] + diglyceride (1-18:1, 2-18:1) [endoplasmic reticulum membrane] + 0.000465064 YNR019W [cytoplasm] -> CoA [endoplasmic reticulum membrane] + triglyceride (1-18:1, 2-18:1, 3-18:0) [endoplasmic reticulum membrane]
   Genes: ARE2 [YNR019W]

457. diacylglycerol acyltransferase (1-18:1, 2-18:1, 3-18:0), ER membrane
   stearoyl-CoA [endoplasmic reticulum membrane] + diglyceride (1-18:1, 2-18:1) [endoplasmic reticulum membrane] + 4.15213e-05 YOR245C [cytoplasm] -> CoA [endoplasmic reticulum membrane] + triglyceride (1-18:1, 2-18:1, 3-18:0) [endoplasmic reticulum membrane]
   Genes: DGA1 [YOR245C]

458. diacylglycerol acyltransferase (1-18:1, 2-18:1, 3-18:1), ER membrane
   oleoyl-CoA [endoplasmic reticulum membrane] + diglyceride (1-18:1, 2-18:1) [endoplasmic reticulum membrane] + 4.74267e-05 YCR048W [cytoplasm] -> CoA [endoplasmic reticulum membrane] + triglyceride (1-18:1, 2-18:1, 3-18:1) [endoplasmic reticulum membrane]
   Genes: ARE1 [YCR048W]

459. PE (1-16:0, 2-18:1) diacylglycerol (1-18:1, 2-18:1) acyltransferase, ER membrane
   triglyceride (1-18:1, 2-18:1, 3-18:1) [endoplasmic reticulum membrane] + 1-acylglycerophosphoethanolamine (16:0) [endoplasmic reticulum membrane] + 3.41776e-05 YNR008W [cytoplasm] -> diglyceride (1-18:1, 2-18:1) [endoplasmic reticulum membrane] + phosphatidylethanolamine (1-16:0, 2-18:1) [endoplasmic reticulum membrane]
   Genes: LRO1 [YNR008W]

460. diacylglycerol acyltransferase (1-18:1, 2-18:1, 3-18:1), ER membrane
   oleoyl-CoA [endoplasmic reticulum membrane] + diglyceride (1-18:1, 2-18:1) [endoplasmic reticulum membrane] + 0.000388585 YNR019W [cytoplasm] -> CoA [endoplasmic reticulum membrane] + triglyceride (1-18:1, 2-18:1, 3-18:1) [endoplasmic reticulum membrane]
   Genes: ARE2 [YNR019W]

461. PE (1-16:1, 2-18:1) diacylglycerol (1-18:1, 2-18:1) acyltransferase, ER membrane
   triglyceride (1-18:1, 2-18:1, 3-18:1) [endoplasmic reticulum membrane] + 1-acylglycerophosphoethanolamine (16:1) [endoplasmic reticulum membrane] + 4.39171e-05 YNR008W [cytoplasm] -> diglyceride (1-18:1, 2-18:1) [endoplasmic reticulum membrane] + phosphatidylethanolamine (1-16:1, 2-18:1) [endoplasmic reticulum membrane]
   Genes: LRO1 [YNR008W]

462. diacylglycerol acyltransferase (1-18:1, 2-18:1, 3-18:1), ER membrane
   oleoyl-CoA [endoplasmic reticulum membrane] + diglyceride (1-18:1, 2-18:1) [endoplasmic reticulum membrane] + 5.74703e-06 YOR245C [cytoplasm] -> CoA [endoplasmic reticulum membrane] + triglyceride (1-18:1, 2-18:1, 3-18:1) [endoplasmic reticulum membrane]
   Genes: DGA1 [YOR245C]

463. PE (1-18:0, 2-18:1) diacylglycerol (1-18:1, 2-18:1) acyltransferase, ER membrane
   triglyceride (1-18:1, 2-18:1, 3-18:1) [endoplasmic reticulum membrane] + 1-acylglycerophosphoethanolamine (18:0) [endoplasmic reticulum membrane] + 8.60316e-05 YNR008W [cytoplasm] -> diglyceride (1-18:1, 2-18:1) [endoplasmic reticulum membrane] + phosphatidylethanolamine (1-18:0, 2-18:1) [endoplasmic reticulum membrane]
   Genes: LRO1 [YNR008W]

464. DAG kinase (1-18:1, 2-18:1), ER membrane
   H+ [endoplasmic reticulum membrane] + diglyceride (1-18:1, 2-18:1) [endoplasmic reticulum membrane] + CTP [endoplasmic reticulum membrane] + 5.37103e-05 YOR311C [cytoplasm] -> phosphatidate (1-18:1, 2-18:1) [endoplasmic reticulum membrane] + CDP [endoplasmic reticulum membrane]
   Genes: DGK1 [YOR311C]

465. CDP-diacylglycerol synthase (1-18:1, 2-18:1), ER membrane
   H+ [endoplasmic reticulum membrane] + phosphatidate (1-18:1, 2-18:1) [endoplasmic reticulum membrane] + CTP [endoplasmic reticulum membrane] + 1.63709e-05 YBR029C [cytoplasm] -> diphosphate [endoplasmic reticulum membrane] + CDP-diacylglycerol (1-18:1, 2-18:1) [endoplasmic reticulum membrane]
   Genes: CDS1 [YBR029C]

466. CDP-diacylglycerol synthase (1-18:1, 2-18:1), ER membrane
   diphosphate [endoplasmic reticulum membrane] + CDP-diacylglycerol (1-18:1, 2-18:1) [endoplasmic reticulum membrane] + 9.77274e-05 YBR029C [cytoplasm] -> H+ [endoplasmic reticulum membrane] + phosphatidate (1-18:1, 2-18:1) [endoplasmic reticulum membrane] + CTP [endoplasmic reticulum membrane]
   Genes: CDS1 [YBR029C]

467. phosphatidate (1-18:1, 2-18:1) transport, ER membrane-Golgi membrane
   phosphatidate (1-18:1, 2-18:1) [endoplasmic reticulum membrane] <-> phosphatidate (1-18:1, 2-18:1) [Golgi membrane]

468. PA phosphatase (1-18:1, 2-18:1), Golgi membrane
   H2O [Golgi membrane] + phosphatidate (1-18:1, 2-18:1) [Golgi membrane] + 3.02479e-06 YDR503C [cytoplasm] -> phosphate [Golgi membrane] + 2 H+ [Golgi membrane] + diglyceride (1-18:1, 2-18:1) [Golgi membrane]
   Genes: LPP1 [YDR503C]

469. phosphatidate (1-18:1, 2-18:1) transport, ER membrane-vacuolar membrane
   phosphatidate (1-18:1, 2-18:1) [endoplasmic reticulum membrane] <-> phosphatidate (1-18:1, 2-18:1) [vacuolar membrane]

470. PA phosphatase (1-18:1, 2-18:1), vacuolar membrane
   H2O [vacuolar membrane] + phosphatidate (1-18:1, 2-18:1) [vacuolar membrane] + 0.000279115 YDR284C [cytoplasm] -> phosphate [vacuolar membrane] + 2 H+ [vacuolar membrane] + diglyceride (1-18:1, 2-18:1) [vacuolar membrane]
   Genes: DPP1 [YDR284C]

471. phosphatidate (1-18:1, 2-18:1) transport, cell envelope-ER membrane
   phosphatidate (1-18:1, 2-18:1) [cell envelope] <-> phosphatidate (1-18:1, 2-18:1) [endoplasmic reticulum membrane]

472. phosphatidate (1-18:1, 2-18:1) [endoplasmic reticulum membrane] SLIME rxn
   phosphatidate (1-18:1, 2-18:1) [endoplasmic reticulum membrane] -> 0.564934 C18:1 chain [cytoplasm] + 0.700978 phosphatidate backbone [endoplasmic reticulum membrane]

473. phosphatidate transport
   phosphatidate backbone [endoplasmic reticulum membrane] -> phosphatidate backbone [cytoplasm]

474. CDP-diacylglycerol synthase (1-16:0, 2-16:1), ER membrane
   H+ [endoplasmic reticulum membrane] + phosphatidate (1-16:0, 2-16:1) [endoplasmic reticulum membrane] + CTP [endoplasmic reticulum membrane] + 4.86387e-06 YBR029C [cytoplasm] -> diphosphate [endoplasmic reticulum membrane] + CDP-diacylglycerol (1-16:0, 2-16:1) [endoplasmic reticulum membrane]
   Genes: CDS1 [YBR029C]

475. CDP-diacylglycerol synthase (1-16:0, 2-16:1), ER membrane
   diphosphate [endoplasmic reticulum membrane] + CDP-diacylglycerol (1-16:0, 2-16:1) [endoplasmic reticulum membrane] + 9.31801e-06 YBR029C [cytoplasm] -> H+ [endoplasmic reticulum membrane] + phosphatidate (1-16:0, 2-16:1) [endoplasmic reticulum membrane] + CTP [endoplasmic reticulum membrane]
   Genes: CDS1 [YBR029C]

476. PA phosphatase (1-16:0, 2-16:1), ER membrane
   H2O [endoplasmic reticulum membrane] + phosphatidate (1-16:0, 2-16:1) [endoplasmic reticulum membrane] + 6.77024e-06 YMR165C [cytoplasm] -> 2 H+ [endoplasmic reticulum membrane] + phosphate [endoplasmic reticulum membrane] + diglyceride (1-16:0, 2-16:1) [endoplasmic reticulum membrane]
   Genes: PAH1 [YMR165C]

477. diacylglycerol acyltransferase (1-16:0, 2-16:1, 3-16:0), ER membrane
   palmitoyl-CoA [endoplasmic reticulum membrane] + diglyceride (1-16:0, 2-16:1) [endoplasmic reticulum membrane] + 0.000665335 YNR019W [cytoplasm] -> CoA [endoplasmic reticulum membrane] + triglyceride (1-16:0, 2-16:1, 3-16:0) [endoplasmic reticulum membrane]
   Genes: ARE2 [YNR019W]

478. diacylglycerol acyltransferase (1-16:0, 2-16:1, 3-16:0), ER membrane
   palmitoyl-CoA [endoplasmic reticulum membrane] + diglyceride (1-16:0, 2-16:1) [endoplasmic reticulum membrane] + 4.26887e-05 YOR245C [cytoplasm] -> CoA [endoplasmic reticulum membrane] + triglyceride (1-16:0, 2-16:1, 3-16:0) [endoplasmic reticulum membrane]
   Genes: DGA1 [YOR245C]

479. diacylglycerol acyltransferase (1-16:0, 2-16:1, 3-16:1), ER membrane
   palmitoleoyl-CoA(4-) [endoplasmic reticulum membrane] + diglyceride (1-16:0, 2-16:1) [endoplasmic reticulum membrane] + 0.000997862 YCR048W [cytoplasm] -> CoA [endoplasmic reticulum membrane] + triglyceride (1-16:0, 2-16:1, 3-16:1) [endoplasmic reticulum membrane]
   Genes: ARE1 [YCR048W]

480. PE (1-16:1, 2-16:1) diacylglycerol (1-16:0, 2-16:1) acyltransferase, ER membrane
   triglyceride (1-16:0, 2-16:1, 3-16:1) [endoplasmic reticulum membrane] + 1-acylglycerophosphoethanolamine (16:1) [endoplasmic reticulum membrane] + 7.57882e-06 YNR008W [cytoplasm] -> diglyceride (1-16:0, 2-16:1) [endoplasmic reticulum membrane] + phosphatidylethanolamine (1-16:1, 2-16:1) [endoplasmic reticulum membrane]
   Genes: LRO1 [YNR008W]

481. diacylglycerol acyltransferase (1-16:0, 2-16:1, 3-16:1), ER membrane
   palmitoleoyl-CoA(4-) [endoplasmic reticulum membrane] + diglyceride (1-16:0, 2-16:1) [endoplasmic reticulum membrane] + 0.000930532 YNR019W [cytoplasm] -> CoA [endoplasmic reticulum membrane] + triglyceride (1-16:0, 2-16:1, 3-16:1) [endoplasmic reticulum membrane]
   Genes: ARE2 [YNR019W]

482. PE (1-18:0, 2-16:1) diacylglycerol (1-16:0, 2-16:1) acyltransferase, ER membrane
   triglyceride (1-16:0, 2-16:1, 3-16:1) [endoplasmic reticulum membrane] + 1-acylglycerophosphoethanolamine (18:0) [endoplasmic reticulum membrane] + 6.75392e-05 YNR008W [cytoplasm] -> diglyceride (1-16:0, 2-16:1) [endoplasmic reticulum membrane] + phosphatidylethanolamine (1-18:0, 2-16:1) [endoplasmic reticulum membrane]
   Genes: LRO1 [YNR008W]

483. diacylglycerol acyltransferase (1-16:0, 2-16:1, 3-16:1), ER membrane
   palmitoleoyl-CoA(4-) [endoplasmic reticulum membrane] + diglyceride (1-16:0, 2-16:1) [endoplasmic reticulum membrane] + 1.51489e-05 YOR245C [cytoplasm] -> CoA [endoplasmic reticulum membrane] + triglyceride (1-16:0, 2-16:1, 3-16:1) [endoplasmic reticulum membrane]
   Genes: DGA1 [YOR245C]

484. PE (1-18:1, 2-16:1) diacylglycerol (1-16:0, 2-16:1) acyltransferase, ER membrane
   triglyceride (1-16:0, 2-16:1, 3-16:1) [endoplasmic reticulum membrane] + 1-acylglycerophosphoethanolamine (18:1) [endoplasmic reticulum membrane] + 8.57616e-05 YNR008W [cytoplasm] -> diglyceride (1-16:0, 2-16:1) [endoplasmic reticulum membrane] + phosphatidylethanolamine (1-18:1, 2-16:1) [endoplasmic reticulum membrane]
   Genes: LRO1 [YNR008W]

485. diacylglycerol acyltransferase (1-16:0, 2-16:1, 3-18:0), ER membrane
   stearoyl-CoA [endoplasmic reticulum membrane] + diglyceride (1-16:0, 2-16:1) [endoplasmic reticulum membrane] + 7.99575e-05 YCR048W [cytoplasm] -> CoA [endoplasmic reticulum membrane] + triglyceride (1-16:0, 2-16:1, 3-18:0) [endoplasmic reticulum membrane]
   Genes: ARE1 [YCR048W]

486. triglyceride (1-16:0, 2-16:1, 3-18:0) [endoplasmic reticulum membrane] SLIME rxn
   triglyceride (1-16:0, 2-16:1, 3-18:0) [endoplasmic reticulum membrane] -> 0.284483 C18:0 chain [cytoplasm] + 0.256429 C16:0 chain [cytoplasm] + 0.254413 C16:1 chain [cytoplasm] + 0.833373 triglyceride backbone [endoplasmic reticulum membrane]

487. TAG (1-16:0, 2-16:1, 3-18:0) transport, ER membrane-lipid particle
   triglyceride (1-16:0, 2-16:1, 3-18:0) [endoplasmic reticulum membrane] <-> triglyceride (1-16:0, 2-16:1, 3-18:0) [lipid particle]

488. TAG lipase (1-16:0, 2-16:1, 3-18:0), lipid particle
   triglyceride (1-16:0, 2-16:1, 3-18:0) [lipid particle] + H2O [lipid particle] + 9.84981e-06 YBR204C [cytoplasm] -> stearate [lipid particle] + H+ [lipid particle] + diglyceride (1-16:0, 2-16:1) [lipid particle]
   Genes: LDH1 [YBR204C]

489. diacylglycerol acyltransferase (1-16:0, 2-16:1, 3-16:0), lipid particle
   palmitoyl-CoA [lipid particle] + diglyceride (1-16:0, 2-16:1) [lipid particle] + 6.56687e-06 YOR245C [cytoplasm] -> CoA [lipid particle] + triglyceride (1-16:0, 2-16:1, 3-16:0) [lipid particle]
   Genes: DGA1 [YOR245C]

490. TAG lipase (1-16:0, 2-16:1, 3-16:0), lipid particle
   triglyceride (1-16:0, 2-16:1, 3-16:0) [lipid particle] + H2O [lipid particle] + 0.000239496 YKR089C [cytoplasm] -> palmitate [lipid particle] + H+ [lipid particle] + diglyceride (1-16:0, 2-16:1) [lipid particle]
   Genes: TGL4 [YKR089C]

491. diacylglycerol acyltransferase (1-16:0, 2-16:1, 3-16:1), lipid particle
   palmitoleoyl-CoA(4-) [lipid particle] + diglyceride (1-16:0, 2-16:1) [lipid particle] + 3.50457e-05 YOR245C [cytoplasm] -> CoA [lipid particle] + triglyceride (1-16:0, 2-16:1, 3-16:1) [lipid particle]
   Genes: DGA1 [YOR245C]

492. TAG lipase (1-16:0, 2-16:1, 3-16:1), lipid particle
   triglyceride (1-16:0, 2-16:1, 3-16:1) [lipid particle] + H2O [lipid particle] + 8.12036e-06 YBR204C [cytoplasm] -> palmitoleate [lipid particle] + H+ [lipid particle] + diglyceride (1-16:0, 2-16:1) [lipid particle]
   Genes: LDH1 [YBR204C]

493. fatty-acid--CoA ligase (hexadecenoate), lipid particle
   CoA [lipid particle] + ATP [lipid particle] + palmitoleate [lipid particle] + 4.64934e-05 YMR246W [cytoplasm] -> diphosphate [lipid particle] + AMP [lipid particle] + palmitoleoyl-CoA(4-) [lipid particle]
   Genes: FAA4 [YMR246W]

494. fatty-acid--CoA ligase (hexadecenoate), lipid particle
   diphosphate [lipid particle] + AMP [lipid particle] + palmitoleoyl-CoA(4-) [lipid particle] + 1.3576e-06 YMR246W [cytoplasm] -> CoA [lipid particle] + ATP [lipid particle] + palmitoleate [lipid particle]
   Genes: FAA4 [YMR246W]

495. fatty-acid--CoA ligase (hexadecenoate), lipid particle
   CoA [lipid particle] + ATP [lipid particle] + palmitoleate [lipid particle] + 2.64495e-06 YOR317W [cytoplasm] -> diphosphate [lipid particle] + AMP [lipid particle] + palmitoleoyl-CoA(4-) [lipid particle]
   Genes: FAA1 [YOR317W]

496. fatty-acid--CoA ligase (hexadecenoate), lipid particle
   diphosphate [lipid particle] + AMP [lipid particle] + palmitoleoyl-CoA(4-) [lipid particle] + 0.000125986 YOR317W [cytoplasm] -> CoA [lipid particle] + ATP [lipid particle] + palmitoleate [lipid particle]
   Genes: FAA1 [YOR317W]

497. hexadecenoate (n-C16:1) transport, cytoplasm-lipid particle
   palmitoleate [cytoplasm] <-> palmitoleate [lipid particle]

498. glycerol-3-phosphate acyltransferase (16:1), lipid particle
   2 H+ [endoplasmic reticulum membrane] + palmitoleoyl-CoA(4-) [lipid particle] + glycerol 3-phosphate [lipid particle] + 5.81268e-05 YKR067W [cytoplasm] -> CoA [lipid particle] + 1-acyl-sn-glycerol 3-phosphate (16:1) [lipid particle]
   Genes: GPT2 [YKR067W]

499. 1-acyl-sn-glycerol-3-phosphate acyltransferase (1-16:1, 2-18:1), lipid particle
   oleoyl-CoA [lipid particle] + 1-acyl-sn-glycerol 3-phosphate (16:1) [lipid particle] + 0.000547246 YDL052C [cytoplasm] -> CoA [lipid particle] + phosphatidate (1-16:1, 2-18:1) [lipid particle]
   Genes: SLC1 [YDL052C]

500. phosphatidate (1-16:1, 2-18:1) transport, lipid particle-ER membrane
   phosphatidate (1-16:1, 2-18:1) [lipid particle] <-> phosphatidate (1-16:1, 2-18:1) [endoplasmic reticulum membrane]

501. CDP-diacylglycerol synthase (1-16:1, 2-18:1), ER membrane
   H+ [endoplasmic reticulum membrane] + phosphatidate (1-16:1, 2-18:1) [endoplasmic reticulum membrane] + CTP [endoplasmic reticulum membrane] + 0.00011096 YBR029C [cytoplasm] -> diphosphate [endoplasmic reticulum membrane] + CDP-diacylglycerol (1-16:1, 2-18:1) [endoplasmic reticulum membrane]
   Genes: CDS1 [YBR029C]

502. CDP-diacylglycerol synthase (1-16:1, 2-18:1), ER membrane
   diphosphate [endoplasmic reticulum membrane] + CDP-diacylglycerol (1-16:1, 2-18:1) [endoplasmic reticulum membrane] + 1.55904e-05 YBR029C [cytoplasm] -> H+ [endoplasmic reticulum membrane] + phosphatidate (1-16:1, 2-18:1) [endoplasmic reticulum membrane] + CTP [endoplasmic reticulum membrane]
   Genes: CDS1 [YBR029C]

503. phosphatidate (1-16:1, 2-18:1) transport, ER membrane-mitochondrial membrane
   phosphatidate (1-16:1, 2-18:1) [endoplasmic reticulum membrane] <-> phosphatidate (1-16:1, 2-18:1) [mitochondrial membrane]

504. CDP-diacylglycerol synthase (1-16:1, 2-18:1), mitochondrial membrane
   CTP [mitochondrial membrane] + H+ [mitochondrial membrane] + phosphatidate (1-16:1, 2-18:1) [mitochondrial membrane] + 2.63961e-06 YBR029C [cytoplasm] -> diphosphate [mitochondrial membrane] + CDP-diacylglycerol (1-16:1, 2-18:1) [mitochondrial membrane]
   Genes: CDS1 [YBR029C]

505. CDP-diacylglycerol synthase (1-16:1, 2-18:1), mitochondrial membrane
   diphosphate [mitochondrial membrane] + CDP-diacylglycerol (1-16:1, 2-18:1) [mitochondrial membrane] + 3.17843e-05 YBR029C [cytoplasm] -> CTP [mitochondrial membrane] + H+ [mitochondrial membrane] + phosphatidate (1-16:1, 2-18:1) [mitochondrial membrane]
   Genes: CDS1 [YBR029C]

506. CDP-diacylglycerol synthase (1-16:0, 2-16:1), mitochondrial membrane
   phosphatidate (1-16:0, 2-16:1) [mitochondrial membrane] + CTP [mitochondrial membrane] + H+ [mitochondrial membrane] + 5.17514e-05 YBR029C [cytoplasm] -> diphosphate [mitochondrial membrane] + CDP-diacylglycerol (1-16:0, 2-16:1) [mitochondrial membrane]
   Genes: CDS1 [YBR029C]

507. CDP-diacylglycerol synthase (1-16:0, 2-16:1), mitochondrial membrane
   diphosphate [mitochondrial membrane] + CDP-diacylglycerol (1-16:0, 2-16:1) [mitochondrial membrane] + 3.49652e-05 YBR029C [cytoplasm] -> phosphatidate (1-16:0, 2-16:1) [mitochondrial membrane] + CTP [mitochondrial membrane] + H+ [mitochondrial membrane]
   Genes: CDS1 [YBR029C]

508. phosphatidate (1-16:0, 2-16:1) transport, ER membrane-mitochondrial membrane
   phosphatidate (1-16:0, 2-16:1) [endoplasmic reticulum membrane] <-> phosphatidate (1-16:0, 2-16:1) [mitochondrial membrane]

509. CDP-diacylglycerol synthase (1-16:1, 2-16:1), mitochondrial membrane
   CTP [mitochondrial membrane] + H+ [mitochondrial membrane] + phosphatidate (1-16:1, 2-16:1) [mitochondrial membrane] + 1.63686e-06 YBR029C [cytoplasm] -> diphosphate [mitochondrial membrane] + CDP-diacylglycerol (1-16:1, 2-16:1) [mitochondrial membrane]
   Genes: CDS1 [YBR029C]

510. CDP-diacylglycerol synthase (1-16:1, 2-16:1), mitochondrial membrane
   diphosphate [mitochondrial membrane] + CDP-diacylglycerol (1-16:1, 2-16:1) [mitochondrial membrane] + 3.85814e-05 YBR029C [cytoplasm] -> CTP [mitochondrial membrane] + H+ [mitochondrial membrane] + phosphatidate (1-16:1, 2-16:1) [mitochondrial membrane]
   Genes: CDS1 [YBR029C]

511. CDP-diacylglycerol synthase (1-18:0, 2-16:1), mitochondrial membrane
   CTP [mitochondrial membrane] + H+ [mitochondrial membrane] + phosphatidate (1-18:0, 2-16:1) [mitochondrial membrane] + 1.68367e-05 YBR029C [cytoplasm] -> diphosphate [mitochondrial membrane] + CDP-diacylglycerol (1-18:0, 2-16:1) [mitochondrial membrane]
   Genes: CDS1 [YBR029C]

512. CDP-diacylglycerol synthase (1-18:0, 2-16:1), mitochondrial membrane
   diphosphate [mitochondrial membrane] + CDP-diacylglycerol (1-18:0, 2-16:1) [mitochondrial membrane] + 2.73299e-05 YBR029C [cytoplasm] -> CTP [mitochondrial membrane] + H+ [mitochondrial membrane] + phosphatidate (1-18:0, 2-16:1) [mitochondrial membrane]
   Genes: CDS1 [YBR029C]

513. CDP-diacylglycerol synthase (1-18:1, 2-16:1), mitochondrial membrane
   CTP [mitochondrial membrane] + H+ [mitochondrial membrane] + phosphatidate (1-18:1, 2-16:1) [mitochondrial membrane] + 4.97496e-05 YBR029C [cytoplasm] -> diphosphate [mitochondrial membrane] + CDP-diacylglycerol (1-18:1, 2-16:1) [mitochondrial membrane]
   Genes: CDS1 [YBR029C]

514. CDP-diacylglycerol synthase (1-18:1, 2-16:1), mitochondrial membrane
   diphosphate [mitochondrial membrane] + CDP-diacylglycerol (1-18:1, 2-16:1) [mitochondrial membrane] + 3.19146e-05 YBR029C [cytoplasm] -> CTP [mitochondrial membrane] + H+ [mitochondrial membrane] + phosphatidate (1-18:1, 2-16:1) [mitochondrial membrane]
   Genes: CDS1 [YBR029C]

515. CDP-diacylglycerol synthase (1-16:0, 2-18:1), mitochondrial membrane
   CTP [mitochondrial membrane] + H+ [mitochondrial membrane] + phosphatidate (1-16:0, 2-18:1) [mitochondrial membrane] + 1.60685e-05 YBR029C [cytoplasm] -> diphosphate [mitochondrial membrane] + CDP-diacylglycerol (1-16:0, 2-18:1) [mitochondrial membrane]
   Genes: CDS1 [YBR029C]

516. CDP-diacylglycerol synthase (1-16:0, 2-18:1), mitochondrial membrane
   diphosphate [mitochondrial membrane] + CDP-diacylglycerol (1-16:0, 2-18:1) [mitochondrial membrane] + 4.98365e-06 YBR029C [cytoplasm] -> CTP [mitochondrial membrane] + H+ [mitochondrial membrane] + phosphatidate (1-16:0, 2-18:1) [mitochondrial membrane]
   Genes: CDS1 [YBR029C]

517. CTP transport, mitochondrion-mitochondrial membrane
   CTP [mitochondrial membrane] + 3.76836e-05 YBR192W [cytoplasm] -> CTP [mitochondrion]
   Genes: RIM2 [YBR192W]

518. CTP transport, mitochondrion-mitochondrial membrane
   CTP [mitochondrion] + 7.53777e-06 YBR192W [cytoplasm] -> CTP [mitochondrial membrane]
   Genes: RIM2 [YBR192W]

519. CTP:phosphatidate cytidyltransferase
   H+ [mitochondrion] + CTP [mitochondrion] + phosphatidate [mitochondrion] + 0.000226941 YGR046W [cytoplasm] -> diphosphate [mitochondrion] + CDP-diacylglycerol [mitochondrion]
   Genes: TAM41 [YGR046W]

520. CTP:phosphatidate cytidyltransferase
   diphosphate [mitochondrion] + CDP-diacylglycerol [mitochondrion] + 0.00225495 YGR046W [cytoplasm] -> H+ [mitochondrion] + CTP [mitochondrion] + phosphatidate [mitochondrion]
   Genes: TAM41 [YGR046W]

521. phosphatidate (1-16:0, 2-18:1) transport, ER membrane-mitochondrial membrane
   phosphatidate (1-16:0, 2-18:1) [endoplasmic reticulum membrane] <-> phosphatidate (1-16:0, 2-18:1) [mitochondrial membrane]

522. phosphatidylglycerolphosphate synthase (1-16:0, 2-18:1), mitochondrial membrane
   CDP-diacylglycerol (1-16:0, 2-18:1) [mitochondrial membrane] + glycerol 3-phosphate [mitochondrial membrane] + 1.3454e-05 YCL004W [cytoplasm] -> CMP [mitochondrial membrane] + 3-(3-sn-phosphatidyl)-sn-glycerol 1-phosphate (1-16:0, 2-18:1) [mitochondrial membrane]
   Genes: PGS1 [YCL004W]

523. CL synthase (1-16:0, 2-18:1, 3-16:0, 4-16:1), mitochondrial membrane
   CDP-diacylglycerol (1-16:0, 2-18:1) [mitochondrial membrane] + phosphatidylglycerol (1-16:0, 2-16:1) [mitochondrial membrane] + 1.2733e-05 YDL142C [cytoplasm] -> 2 H+ [mitochondrial membrane] + CMP [mitochondrial membrane] + cardiolipin (1-16:0, 2-18:1, 3-16:0, 4-16:1) [mitochondrial membrane]
   Genes: CRD1 [YDL142C]

524. cardiolipin (1-16:0, 2-18:1, 3-16:0, 4-16:1) [mitochondrial membrane] SLIME rxn
   cardiolipin (1-16:0, 2-18:1, 3-16:0, 4-16:1) [mitochondrial membrane] -> 0.512858 C16:0 chain [cytoplasm] + 0.254413 C16:1 chain [cytoplasm] + 0.282467 C18:1 chain [cytoplasm] + 1.37991 cardiolipin backbone [mitochondrial membrane]

525. cardiolipin transport
   cardiolipin backbone [mitochondrial membrane] -> cardiolipin backbone [cytoplasm]

526. CL synthase (1-16:0, 2-18:1, 3-16:1, 4-16:1), mitochondrial membrane
   CDP-diacylglycerol (1-16:0, 2-18:1) [mitochondrial membrane] + phosphatidylglycerol (1-16:1, 2-16:1) [mitochondrial membrane] + 0.000124819 YDL142C [cytoplasm] -> 2 H+ [mitochondrial membrane] + CMP [mitochondrial membrane] + cardiolipin (1-16:0, 2-18:1, 3-16:1, 4-16:1) [mitochondrial membrane]
   Genes: CRD1 [YDL142C]

527. cardiolipin (1-16:0, 2-18:1, 3-16:1, 4-16:1) [mitochondrial membrane] SLIME rxn
   cardiolipin (1-16:0, 2-18:1, 3-16:1, 4-16:1) [mitochondrial membrane] -> 0.256429 C16:0 chain [cytoplasm] + 0.508826 C16:1 chain [cytoplasm] + 0.282467 C18:1 chain [cytoplasm] + 1.37587 cardiolipin backbone [mitochondrial membrane]

528. CL synthase (1-16:0, 2-18:1, 3-18:0, 4-16:1), mitochondrial membrane
   CDP-diacylglycerol (1-16:0, 2-18:1) [mitochondrial membrane] + phosphatidylglycerol (1-18:0, 2-16:1) [mitochondrial membrane] + 0.000345947 YDL142C [cytoplasm] -> 2 H+ [mitochondrial membrane] + CMP [mitochondrial membrane] + cardiolipin (1-16:0, 2-18:1, 3-18:0, 4-16:1) [mitochondrial membrane]
   Genes: CRD1 [YDL142C]

529. cardiolipin (1-16:0, 2-18:1, 3-18:0, 4-16:1) [mitochondrial membrane] SLIME rxn
   cardiolipin (1-16:0, 2-18:1, 3-18:0, 4-16:1) [mitochondrial membrane] -> 0.284483 C18:0 chain [cytoplasm] + 0.256429 C16:0 chain [cytoplasm] + 0.254413 C16:1 chain [cytoplasm] + 0.282467 C18:1 chain [cytoplasm] + 1.40796 cardiolipin backbone [mitochondrial membrane]

530. CL synthase (1-16:0, 2-18:1, 3-18:1, 4-16:1), mitochondrial membrane
   CDP-diacylglycerol (1-16:0, 2-18:1) [mitochondrial membrane] + phosphatidylglycerol (1-18:1, 2-16:1) [mitochondrial membrane] + 6.91924e-06 YDL142C [cytoplasm] -> 2 H+ [mitochondrial membrane] + CMP [mitochondrial membrane] + cardiolipin (1-16:0, 2-18:1, 3-18:1, 4-16:1) [mitochondrial membrane]
   Genes: CRD1 [YDL142C]

531. cardiolipin (1-16:0, 2-18:1, 3-18:1, 4-16:1) [mitochondrial membrane] SLIME rxn
   cardiolipin (1-16:0, 2-18:1, 3-18:1, 4-16:1) [mitochondrial membrane] -> 0.256429 C16:0 chain [cytoplasm] + 0.254413 C16:1 chain [cytoplasm] + 0.564934 C18:1 chain [cytoplasm] + 1.40393 cardiolipin backbone [mitochondrial membrane]

532. CL synthase (1-16:0, 2-18:1, 3-16:0, 4-18:1), mitochondrial membrane
   CDP-diacylglycerol (1-16:0, 2-18:1) [mitochondrial membrane] + phosphatidylglycerol (1-16:0, 2-18:1) [mitochondrial membrane] + 2.11602e-05 YDL142C [cytoplasm] -> 2 H+ [mitochondrial membrane] + CMP [mitochondrial membrane] + cardiolipin (1-16:0, 2-18:1, 3-16:0, 4-18:1) [mitochondrial membrane]
   Genes: CRD1 [YDL142C]

533. cardiolipin (1-16:0, 2-18:1, 3-16:0, 4-18:1) [mitochondrial membrane] SLIME rxn
   cardiolipin (1-16:0, 2-18:1, 3-16:0, 4-18:1) [mitochondrial membrane] -> 0.512858 C16:0 chain [cytoplasm] + 0.564934 C18:1 chain [cytoplasm] + 1.40796 cardiolipin backbone [mitochondrial membrane]

534. CL synthase (1-16:0, 2-18:1, 3-16:1, 4-18:1), mitochondrial membrane
   CDP-diacylglycerol (1-16:0, 2-18:1) [mitochondrial membrane] + phosphatidylglycerol (1-16:1, 2-18:1) [mitochondrial membrane] + 0.000165942 YDL142C [cytoplasm] -> 2 H+ [mitochondrial membrane] + CMP [mitochondrial membrane] + cardiolipin (1-16:0, 2-18:1, 3-16:1, 4-18:1) [mitochondrial membrane]
   Genes: CRD1 [YDL142C]

535. cardiolipin (1-16:0, 2-18:1, 3-16:1, 4-18:1) [mitochondrial membrane] SLIME rxn
   cardiolipin (1-16:0, 2-18:1, 3-16:1, 4-18:1) [mitochondrial membrane] -> 0.256429 C16:0 chain [cytoplasm] + 0.254413 C16:1 chain [cytoplasm] + 0.564934 C18:1 chain [cytoplasm] + 1.40393 cardiolipin backbone [mitochondrial membrane]

536. phosphatidate (1-18:1, 2-16:1) transport, ER membrane-mitochondrial membrane
   phosphatidate (1-18:1, 2-16:1) [endoplasmic reticulum membrane] <-> phosphatidate (1-18:1, 2-16:1) [mitochondrial membrane]

537. phosphatidylglycerolphosphate synthase (1-18:1, 2-16:1), mitochondrial membrane
   CDP-diacylglycerol (1-18:1, 2-16:1) [mitochondrial membrane] + glycerol 3-phosphate [mitochondrial membrane] + 1.36654e-05 YCL004W [cytoplasm] -> CMP [mitochondrial membrane] + 3-(3-sn-phosphatidyl)-sn-glycerol 1-phosphate (1-18:1, 2-16:1) [mitochondrial membrane]
   Genes: PGS1 [YCL004W]

538. CL synthase (1-18:1, 2-16:1, 3-18:0, 4-16:1), mitochondrial membrane
   CDP-diacylglycerol (1-18:1, 2-16:1) [mitochondrial membrane] + phosphatidylglycerol (1-18:0, 2-16:1) [mitochondrial membrane] + 2.09692e-05 YDL142C [cytoplasm] -> 2 H+ [mitochondrial membrane] + CMP [mitochondrial membrane] + cardiolipin (1-18:1, 2-16:1, 3-18:0, 4-16:1) [mitochondrial membrane]
   Genes: CRD1 [YDL142C]

539. cardiolipin (1-18:1, 2-16:1, 3-18:0, 4-16:1) [mitochondrial membrane] SLIME rxn
   cardiolipin (1-18:1, 2-16:1, 3-18:0, 4-16:1) [mitochondrial membrane] -> 0.284483 C18:0 chain [cytoplasm] + 0.508826 C16:1 chain [cytoplasm] + 0.282467 C18:1 chain [cytoplasm] + 1.40594 cardiolipin backbone [mitochondrial membrane]

540. CL synthase (1-18:1, 2-16:1, 3-18:1, 4-16:1), mitochondrial membrane
   CDP-diacylglycerol (1-18:1, 2-16:1) [mitochondrial membrane] + phosphatidylglycerol (1-18:1, 2-16:1) [mitochondrial membrane] + 2.20115e-05 YDL142C [cytoplasm] -> 2 H+ [mitochondrial membrane] + CMP [mitochondrial membrane] + cardiolipin (1-18:1, 2-16:1, 3-18:1, 4-16:1) [mitochondrial membrane]
   Genes: CRD1 [YDL142C]

541. cardiolipin (1-18:1, 2-16:1, 3-18:1, 4-16:1) [mitochondrial membrane] SLIME rxn
   cardiolipin (1-18:1, 2-16:1, 3-18:1, 4-16:1) [mitochondrial membrane] -> 0.508826 C16:1 chain [cytoplasm] + 0.564934 C18:1 chain [cytoplasm] + 1.40191 cardiolipin backbone [mitochondrial membrane]

542. CL synthase (1-18:1, 2-16:1, 3-16:0, 4-18:1), mitochondrial membrane
   CDP-diacylglycerol (1-18:1, 2-16:1) [mitochondrial membrane] + phosphatidylglycerol (1-16:0, 2-18:1) [mitochondrial membrane] + 1.27732e-05 YDL142C [cytoplasm] -> 2 H+ [mitochondrial membrane] + CMP [mitochondrial membrane] + cardiolipin (1-18:1, 2-16:1, 3-16:0, 4-18:1) [mitochondrial membrane]
   Genes: CRD1 [YDL142C]

543. cardiolipin (1-18:1, 2-16:1, 3-16:0, 4-18:1) [mitochondrial membrane] SLIME rxn
   cardiolipin (1-18:1, 2-16:1, 3-16:0, 4-18:1) [mitochondrial membrane] -> 0.256429 C16:0 chain [cytoplasm] + 0.254413 C16:1 chain [cytoplasm] + 0.564934 C18:1 chain [cytoplasm] + 1.40594 cardiolipin backbone [mitochondrial membrane]

544. CL synthase (1-18:1, 2-16:1, 3-16:1, 4-18:1), mitochondrial membrane
   CDP-diacylglycerol (1-18:1, 2-16:1) [mitochondrial membrane] + phosphatidylglycerol (1-16:1, 2-18:1) [mitochondrial membrane] + 1.26005e-05 YDL142C [cytoplasm] -> 2 H+ [mitochondrial membrane] + CMP [mitochondrial membrane] + cardiolipin (1-18:1, 2-16:1, 3-16:1, 4-18:1) [mitochondrial membrane]
   Genes: CRD1 [YDL142C]

545. cardiolipin (1-18:1, 2-16:1, 3-16:1, 4-18:1) [mitochondrial membrane] SLIME rxn
   cardiolipin (1-18:1, 2-16:1, 3-16:1, 4-18:1) [mitochondrial membrane] -> 0.508826 C16:1 chain [cytoplasm] + 0.564934 C18:1 chain [cytoplasm] + 1.40191 cardiolipin backbone [mitochondrial membrane]

546. phosphatidate (1-18:0, 2-16:1) transport, ER membrane-mitochondrial membrane
   phosphatidate (1-18:0, 2-16:1) [endoplasmic reticulum membrane] <-> phosphatidate (1-18:0, 2-16:1) [mitochondrial membrane]

547. phosphatidylglycerolphosphate synthase (1-18:0, 2-16:1), mitochondrial membrane
   CDP-diacylglycerol (1-18:0, 2-16:1) [mitochondrial membrane] + glycerol 3-phosphate [mitochondrial membrane] + 1.88981e-05 YCL004W [cytoplasm] -> CMP [mitochondrial membrane] + 3-(3-sn-phosphatidyl)-sn-glycerol 1-phosphate (1-18:0, 2-16:1) [mitochondrial membrane]
   Genes: PGS1 [YCL004W]

548. CL synthase (1-18:0, 2-16:1, 3-18:0, 4-16:1), mitochondrial membrane
   CDP-diacylglycerol (1-18:0, 2-16:1) [mitochondrial membrane] + phosphatidylglycerol (1-18:0, 2-16:1) [mitochondrial membrane] + 3.77268e-05 YDL142C [cytoplasm] -> 2 H+ [mitochondrial membrane] + CMP [mitochondrial membrane] + cardiolipin (1-18:0, 2-16:1, 3-18:0, 4-16:1) [mitochondrial membrane]
   Genes: CRD1 [YDL142C]

549. cardiolipin (1-18:0, 2-16:1, 3-18:0, 4-16:1) [mitochondrial membrane] SLIME rxn
   cardiolipin (1-18:0, 2-16:1, 3-18:0, 4-16:1) [mitochondrial membrane] -> 0.568965 C18:0 chain [cytoplasm] + 0.508826 C16:1 chain [cytoplasm] + 1.40796 cardiolipin backbone [mitochondrial membrane]

550. CL synthase (1-18:0, 2-16:1, 3-18:1, 4-16:1), mitochondrial membrane
   CDP-diacylglycerol (1-18:0, 2-16:1) [mitochondrial membrane] + phosphatidylglycerol (1-18:1, 2-16:1) [mitochondrial membrane] + 5.4467e-05 YDL142C [cytoplasm] -> 2 H+ [mitochondrial membrane] + CMP [mitochondrial membrane] + cardiolipin (1-18:0, 2-16:1, 3-18:1, 4-16:1) [mitochondrial membrane]
   Genes: CRD1 [YDL142C]

551. cardiolipin (1-18:0, 2-16:1, 3-18:1, 4-16:1) [mitochondrial membrane] SLIME rxn
   cardiolipin (1-18:0, 2-16:1, 3-18:1, 4-16:1) [mitochondrial membrane] -> 0.284483 C18:0 chain [cytoplasm] + 0.508826 C16:1 chain [cytoplasm] + 0.282467 C18:1 chain [cytoplasm] + 1.40393 cardiolipin backbone [mitochondrial membrane]

552. CL synthase (1-18:0, 2-16:1, 3-16:0, 4-18:1), mitochondrial membrane
   CDP-diacylglycerol (1-18:0, 2-16:1) [mitochondrial membrane] + phosphatidylglycerol (1-16:0, 2-18:1) [mitochondrial membrane] + 0.000150953 YDL142C [cytoplasm] -> 2 H+ [mitochondrial membrane] + CMP [mitochondrial membrane] + cardiolipin (1-18:0, 2-16:1, 3-16:0, 4-18:1) [mitochondrial membrane]
   Genes: CRD1 [YDL142C]

553. cardiolipin (1-18:0, 2-16:1, 3-16:0, 4-18:1) [mitochondrial membrane] SLIME rxn
   cardiolipin (1-18:0, 2-16:1, 3-16:0, 4-18:1) [mitochondrial membrane] -> 0.284483 C18:0 chain [cytoplasm] + 0.256429 C16:0 chain [cytoplasm] + 0.254413 C16:1 chain [cytoplasm] + 0.282467 C18:1 chain [cytoplasm] + 1.40796 cardiolipin backbone [mitochondrial membrane]

554. CL synthase (1-18:0, 2-16:1, 3-16:1, 4-18:1), mitochondrial membrane
   CDP-diacylglycerol (1-18:0, 2-16:1) [mitochondrial membrane] + phosphatidylglycerol (1-16:1, 2-18:1) [mitochondrial membrane] + 3.41199e-05 YDL142C [cytoplasm] -> 2 H+ [mitochondrial membrane] + CMP [mitochondrial membrane] + cardiolipin (1-18:0, 2-16:1, 3-16:1, 4-18:1) [mitochondrial membrane]
   Genes: CRD1 [YDL142C]

555. cardiolipin (1-18:0, 2-16:1, 3-16:1, 4-18:1) [mitochondrial membrane] SLIME rxn
   cardiolipin (1-18:0, 2-16:1, 3-16:1, 4-18:1) [mitochondrial membrane] -> 0.284483 C18:0 chain [cytoplasm] + 0.508826 C16:1 chain [cytoplasm] + 0.282467 C18:1 chain [cytoplasm] + 1.40393 cardiolipin backbone [mitochondrial membrane]

556. phosphatidate (1-16:1, 2-16:1) transport, ER membrane-mitochondrial membrane
   phosphatidate (1-16:1, 2-16:1) [endoplasmic reticulum membrane] <-> phosphatidate (1-16:1, 2-16:1) [mitochondrial membrane]

557. phosphatidylglycerolphosphate synthase (1-16:1, 2-16:1), mitochondrial membrane
   CDP-diacylglycerol (1-16:1, 2-16:1) [mitochondrial membrane] + glycerol 3-phosphate [mitochondrial membrane] + 6.19626e-05 YCL004W [cytoplasm] -> CMP [mitochondrial membrane] + 3-(3-sn-phosphatidyl)-sn-glycerol 1-phosphate (1-16:1, 2-16:1) [mitochondrial membrane]
   Genes: PGS1 [YCL004W]

558. CL synthase (1-16:1, 2-16:1, 3-16:0, 4-16:1), mitochondrial membrane
   CDP-diacylglycerol (1-16:1, 2-16:1) [mitochondrial membrane] + phosphatidylglycerol (1-16:0, 2-16:1) [mitochondrial membrane] + 2.94167e-05 YDL142C [cytoplasm] -> 2 H+ [mitochondrial membrane] + CMP [mitochondrial membrane] + cardiolipin (1-16:1, 2-16:1, 3-16:0, 4-16:1) [mitochondrial membrane]
   Genes: CRD1 [YDL142C]

559. cardiolipin (1-16:1, 2-16:1, 3-16:0, 4-16:1) [mitochondrial membrane] SLIME rxn
   cardiolipin (1-16:1, 2-16:1, 3-16:0, 4-16:1) [mitochondrial membrane] -> 0.256429 C16:0 chain [cytoplasm] + 0.763239 C16:1 chain [cytoplasm] + 1.34984 cardiolipin backbone [mitochondrial membrane]

560. CL synthase (1-16:1, 2-16:1, 3-16:1, 4-16:1), mitochondrial membrane
   CDP-diacylglycerol (1-16:1, 2-16:1) [mitochondrial membrane] + phosphatidylglycerol (1-16:1, 2-16:1) [mitochondrial membrane] + 0.000414828 YDL142C [cytoplasm] -> 2 H+ [mitochondrial membrane] + CMP [mitochondrial membrane] + cardiolipin (1-16:1, 2-16:1, 3-16:1, 4-16:1) [mitochondrial membrane]
   Genes: CRD1 [YDL142C]

561. MLCL (2-16:1, 3-16:1, 4-16:1):PC (1-16:0, 2-16:1) acyltransferase, mitochondrial membrane
   cardiolipin (1-16:1, 2-16:1, 3-16:1, 4-16:1) [mitochondrial membrane] + 1-acylglycerophosphocholine (16:0) [mitochondrial membrane] + 0.000325881 YPR140W [cytoplasm] -> monolysocardiolipin (2-16:1, 3-16:1, 4-16:1) [mitochondrial membrane] + phosphatidylcholine (1-16:0, 2-16:1) [mitochondrial membrane]
   Genes: TAZ1 [YPR140W]

562. MLCL (2-16:1, 3-16:1, 4-16:1):PC (1-18:0, 2-16:1) acyltransferase, mitochondrial membrane
   monolysocardiolipin (2-16:1, 3-16:1, 4-16:1) [mitochondrial membrane] + phosphatidylcholine (1-18:0, 2-16:1) [mitochondrial membrane] + 0.000801901 YPR140W [cytoplasm] -> cardiolipin (1-16:1, 2-16:1, 3-16:1, 4-16:1) [mitochondrial membrane] + 1-acylglycerophosphocholine (18:0) [mitochondrial membrane]
   Genes: TAZ1 [YPR140W]

563. MLCL (2-16:1, 3-16:1, 4-16:1):PC (1-16:1, 2-16:1) acyltransferase, mitochondrial membrane
   cardiolipin (1-16:1, 2-16:1, 3-16:1, 4-16:1) [mitochondrial membrane] + 1-acylglycerophosphocholine (16:1) [mitochondrial membrane] + 9.13326e-05 YPR140W [cytoplasm] -> monolysocardiolipin (2-16:1, 3-16:1, 4-16:1) [mitochondrial membrane] + phosphatidylcholine (1-16:1, 2-16:1) [mitochondrial membrane]
   Genes: TAZ1 [YPR140W]